Amino acids and related molecules in an organism or community that the file does not name
Subsystem of NP_bin_54_pep (JianfengLiu1/Biohydrogen_GEMs_iMeta), a genome-scale metabolic model of an organism or community that the file does not name. It holds 7 reactions and 4 genes.
The model file names no subsystems; reactions are grouped by the subsystem or pathway that their identifiers have in BiGG, VMH, KEGG or MetaCyc, so a group may be only a fragment of its pathway.

reaction | equation | compartment | EC | gene rule | PMID
ARGKr: ATPL arginine N phosphotransferase | L-Arginine + ATP <-> ADP + L Arginine phosphate + H+ | cytosol | 2.7.3.3 | - | -
IG3PS_1: Imidazole glycerol 3 phosphate synthase | L-Glutamine + 5-[(5-phospho-1-deoxyribulos-1-ylamino)methylideneamino]-1-(5-phosphoribosyl)imidazole-4-carboxamide -> 5-Amino-1-(5-Phospho-D-ribosyl)imidazole-4-carboxamide + D-erythro-1-(Imidazol-4-yl)glycerol 3-phosphate + L-Glutamate + H+ | cytosol | 2.4.2.-, 4.1.3.- | NP_bin_54_GM001115 | -
METSR_R1: L methionine R oxide reductase  trdrd | L methionine R oxide + Reduced thioredoxin -> H2O + L-Methionine + Oxidized thioredoxin | cytosol | - | - | -
METSR_S1: L methionine S oxide reductase  trdrd | L Methionine S oxide + Reduced thioredoxin -> H2O + L-Methionine + Oxidized thioredoxin | cytosol | 1.8.4.13, 1.8.4.14 | - | -
OCBT_1: Ornithine carbamoyltransferase | Carbamoyl phosphate + L Ornithine <-> L-Citrulline + H+ + Phosphate | cytosol | 2.1.3.3 | NP_bin_54_GM000552 | -
PRAMPC_1: Phosphoribosyl AMP cyclohydrolase | H2O + 1-(5-Phosphoribosyl)-AMP -> 1-(5-Phosphoribosyl)-5-[(5-phosphoribosylamino)methylideneamino]imidazole-4-carboxamide | cytosol | 3.5.4.19 | NP_bin_54_GM000222 | -
TRPAS1: Tryptophanase  L cysteine | L-Cysteine + H2O -> Hydrogen sulfide + Ammonium + Pyruvate | cytosol | 4.4.1.1, 4.4.1.28, 4.4.1.8 | NP_bin_54_GM000245 | -

Genes: NP_bin_54_GM001115, NP_bin_54_GM000552, NP_bin_54_GM000222, NP_bin_54_GM000245